Organism: Homo sapiens
Category: Metabolic

Description
A triglyceride (TG, triacylglycerol, TAG, or triacylglyceride) is an ester derived from glycerol and three fatty acids. Triglycerides are the main constituents of body fat in humans and other animals, as well as vegetable fat. They are also present in the blood to enable the bidirectional transference of adipose fat and blood glucose from the liver, and are a major component of human skin oils. (Wikipedia) De novo biosynthesis of triglycerides is also known as the phosphatidic acid pathway, and it is mainly associated with the liver and adipose tissue. All membrane-localized enzymes are coloured dark green in the image. First, dihydroxyacetone phosphate (or glycerone phosphate) from glycolysis is used by the cytosolic enzyme glycerol-3-phosphate dehydrogenase [NAD(+)] to synthesize sn-glycerol 3-phosphate. Second, the mitochondrial outer membrane enzyme glycerol-3-phosphate acyltransferase esterifies an acyl-group to the sn-1 position of sn-glycerol 3-phosphate to form 1-acyl-sn-glycerol 3-phosphate (lysophosphatidic acid or LPA). The next three steps are localized to the endoplasmic reticulum membrane. The enzyme 1-acyl-sn-glycerol-3-phosphate acyltransferase converts LPA into phosphatidic acid (1,2-diacyl-sn-glycerol 3-phosphate) by esterifying an acyl-group to the sn-2 position of the glycerol backbone. Next, magnesium-dependent phosphatidate phosphatase catalyzes the conversion of phosphatidic acid into diacylglycerol. Last, the enzyme diacylglycerol O-acyltransferase synthesizes triacylglycerol from diacylglycerol and a fatty acyl-CoA.

Reactions and transport
1. NADH + Dihydroxyacetone phosphate + Hydrogen Ion => NAD + Glycerol 3-phosphate; enzyme: Glycerol-3-phosphate dehydrogenase [NAD(+)], cytoplasmic (GPD1)
2. Isotetracosanoyl-CoA + Glycerol 3-phosphate => Coenzyme A + LPA(i-24:0/0:0); enzyme: Glycerol-3-phosphate acyltransferase 1, mitochondrial (GPAM)
3. Heneicosanoyl-CoA + LPA(i-24:0/0:0) => Coenzyme A + PA(i-24:0/21:0); enzyme: 1-acyl-sn-glycerol-3-phosphate acyltransferase alpha (AGPAT1)
4. Water + PA(i-24:0/21:0) => DG(i-24:0/21:0/0:0) + Phosphate; enzyme: Phosphatidate phosphatase LPIN1 (LPIN1)
5. DG(i-24:0/21:0/0:0) + Isoeicosanoyl-CoA => Coenzyme A + TG(i-24:0/21:0/i-20:0); enzyme: Diacylglycerol O-acyltransferase 1 (DGAT1)

Linked pathways
Glycolysis via Dihydroxyacetone phosphate

Proteins
Glycerol-3-phosphate acyltransferase 1, mitochondrial (GPAM, Q9HCL2); Glycerol-3-phosphate dehydrogenase [NAD(+)], cytoplasmic (GPD1, P21695); 1-acyl-sn-glycerol-3-phosphate acyltransferase alpha (AGPAT1, Q99943); Diacylglycerol O-acyltransferase 1 (DGAT1, O75907); Phosphatidate phosphatase LPIN1 (LPIN1, Q14693)

Metabolites
Coenzyme A; DG(i-24:0/21:0/0:0); Dihydroxyacetone phosphate; Glycerol 3-phosphate; Heneicosanoyl-CoA; Hydrogen Ion; Isoeicosanoyl-CoA; Isotetracosanoyl-CoA; LPA(i-24:0/0:0); NAD; NADH; PA(i-24:0/21:0); Phosphate; TG(i-24:0/21:0/i-20:0); Water

References
PMID 18238778, PMID 21873652, PMID 16214399, PMID 8944226, PMID 24549054, PMID 7772607, PMID 14702039, PMID 17974005

Pathway: De Novo Triacylglycerol Biosynthesis TG(i-24:0/21:0/i-20:0) (SMP0042766, PW043670)